A KEGG organism pathway
Organism: Pseudarthrobacter sulfonivorans (Prokaryotes > Bacteria > Actinomycetota > Pseudarthrobacter)
The steps and any description are KEGG's general ones. This genome's genes are matched to them by orthology.

## Reaction sequence 1
1. D-Fructose 6-phosphate => D-Glucosamine 6-phosphate. L-Glutamine + D-Fructose 6-phosphate <=> L-Glutamate + D-Glucosamine 6-phosphate (R00768, EC 2.6.1.16). Catalysed by glutamine---fructose-6-phosphate transaminase (isomerizing): AU252_17180.
2. D-Glucosamine 6-phosphate => alpha-D-Glucosamine 1-phosphate. alpha-D-Glucosamine 1-phosphate <=> D-Glucosamine 6-phosphate (R02060, EC 5.4.2.10). Catalysed by phosphoglucosamine mutase: AU252_17160.
3. alpha-D-Glucosamine 1-phosphate => N-Acetyl-alpha-D-glucosamine 1-phosphate. Acetyl-CoA + alpha-D-Glucosamine 1-phosphate <=> CoA + N-Acetyl-alpha-D-glucosamine 1-phosphate (R05332, EC 2.3.1.157). Catalysed by bifunctional UDP-N-acetylglucosamine pyrophosphorylase / glucosamine-1-phosphate N-acetyltransferase: glmU (AU252_04040).
4. N-Acetyl-alpha-D-glucosamine 1-phosphate => UDP-N-acetyl-alpha-D-glucosamine. UTP + N-Acetyl-alpha-D-glucosamine 1-phosphate <=> Diphosphate + UDP-N-acetyl-alpha-D-glucosamine (R00416, EC 2.7.7.23). Catalysed by bifunctional UDP-N-acetylglucosamine pyrophosphorylase / glucosamine-1-phosphate N-acetyltransferase: glmU.
5. UDP-N-acetyl-alpha-D-glucosamine => UDP-N-acetyl-3-(1-carboxyvinyl)-D-glucosamine. Phosphoenolpyruvate + UDP-N-acetyl-alpha-D-glucosamine <=> UDP-N-acetyl-3-(1-carboxyvinyl)-D-glucosamine + Orthophosphate (R00660, EC 2.5.1.7). Catalysed by UDP-N-acetylglucosamine 1-carboxyvinyltransferase: AU252_11730, AU252_19235.
6. UDP-N-acetyl-3-(1-carboxyvinyl)-D-glucosamine => UDP-N-acetylmuramate. UDP-N-acetylmuramate + NAD+ <=> UDP-N-acetyl-3-(1-carboxyvinyl)-D-glucosamine + NADH + H+ (R03191, EC 1.3.1.98). Catalysed by UDP-N-acetylmuramate dehydrogenase: AU252_16585. Alternatively: UDP-N-acetylmuramate + NADP+ <=> UDP-N-acetyl-3-(1-carboxyvinyl)-D-glucosamine + NADPH + H+ (R03192, EC 1.3.1.98). Catalysed by UDP-N-acetylmuramate dehydrogenase: AU252_16585.

## Reaction sequence 2
1. alpha-D-Glucose => alpha-D-Glucose 6-phosphate. ATP + alpha-D-Glucose <=> ADP + alpha-D-Glucose 6-phosphate (R01786, EC 2.7.1.2). Catalysed by glucokinase: AU252_02620, AU252_09205. Alternatively: Polyphosphate + alpha-D-Glucose <=> Polyphosphate + alpha-D-Glucose 6-phosphate (R02189, EC 2.7.1.63). Catalysed by polyphosphate glucokinase: AU252_02430.
2. alpha-D-Glucose 6-phosphate => D-Glucose 1-phosphate. D-Glucose 1-phosphate <=> alpha-D-Glucose 6-phosphate (R00959, EC 5.4.2.2). Catalysed by phosphoglucomutase: AU252_09065.
3. D-Glucose 1-phosphate => UDP-glucose. UTP + D-Glucose 1-phosphate <=> Diphosphate + UDP-glucose (R00289, EC 2.7.7.9). Catalysed by UTP--glucose-1-phosphate uridylyltransferase: AU252_15450, AU252_17490.

## Reaction sequence 3
1. D-Glucose 1-phosphate => dTDP-glucose. dTTP + D-Glucose 1-phosphate <=> Diphosphate + dTDP-glucose (R02328, EC 2.7.7.24). Catalysed by glucose-1-phosphate thymidylyltransferase: AU252_18385.
2. dTDP-glucose => dTDP-4-oxo-6-deoxy-D-glucose. dTDP-glucose <=> dTDP-4-oxo-6-deoxy-D-glucose + H2O (R06513, EC 4.2.1.46). Catalysed by dTDP-glucose 4,6-dehydratase: AU252_18380.
3. dTDP-4-oxo-6-deoxy-D-glucose <=> dTDP-4-dehydro-beta-L-rhamnose (R06514, EC 5.1.3.13). Catalysed by dTDP-4-dehydrorhamnose 3,5-epimerase/reductase: AU252_18375.
4. dTDP-4-dehydro-beta-L-rhamnose => dTDP-L-rhamnose. dTDP-L-rhamnose + NADP+ <=> dTDP-4-dehydro-beta-L-rhamnose + NADPH + H+ (R02777, EC 1.1.1.133). Catalysed by dTDP-4-dehydrorhamnose 3,5-epimerase/reductase: AU252_18375.

## Reaction sequence 4
1. D-Fructose 6-phosphate <=> D-Mannose 6-phosphate. D-Mannose 6-phosphate <=> D-Fructose 6-phosphate (R00772, EC 5.3.1.8). Catalysed by mannose-6-phosphate isomerase: AU252_04195.
2. D-Mannose 6-phosphate <=> D-Mannose 1-phosphate (R01818, EC 5.4.2.8). Catalysed by phosphomannomutase: AU252_03935, manB (AU252_06775).
3. D-Mannose 1-phosphate => GDP-mannose. GTP + D-Mannose 1-phosphate <=> Diphosphate + GDP-mannose (R00885, EC 2.7.7.13). Catalysed by mannose-1-phosphate guanylyltransferase: AU252_04460.

## Reaction sequence 5
1. alpha-D-Galactose => alpha-D-Galactose 1-phosphate. ATP + alpha-D-Galactose <=> ADP + alpha-D-Galactose 1-phosphate (R01092, EC 2.7.1.6). Catalysed by galactokinase: AU252_04315.
2. alpha-D-Galactose 1-phosphate => UDP-alpha-D-galactose. UDP-glucose + alpha-D-Galactose 1-phosphate <=> D-Glucose 1-phosphate + UDP-alpha-D-galactose (R00955, EC 2.7.7.12). Catalysed by UDPglucose--hexose-1-phosphate uridylyltransferase: AU252_04310.

## Reaction sequence 6
1. GDP-mannose => GDP-4-dehydro-6-deoxy-D-mannose. GDP-mannose <=> GDP-4-dehydro-6-deoxy-D-mannose + H2O (R00888, EC 4.2.1.47). Catalysed by GDPmannose 4,6-dehydratase: AU252_15485.
2. GDP-4-dehydro-6-deoxy-D-mannose => GDP-L-fucose. GDP-L-fucose + NADP+ <=> GDP-4-dehydro-6-deoxy-D-mannose + NADPH + H+ (R05692, EC 1.1.1.271). Catalysed by GDP-L-fucose synthase: AU252_15480.

## Reaction sequence 7
1. UDP-glucose <=> UDP-alpha-D-galactose (R00291, EC 5.1.3.2). Catalysed by UDP-glucose 4-epimerase: AU252_14385, AU252_15540, AU252_17715.
2. UDP-alpha-D-galactose <=> UDP-alpha-D-galactofuranose (R00505, EC 5.4.99.9). Catalysed by UDP-galactopyranose mutase: AU252_18315.

## Further reactions
- UDP-N-acetyl-2-amino-2-deoxy-D-glucuronate => UDP-2-acetamido-2-deoxy-alpha-D-ribo-hex-3-uluronate. UDP-N-acetyl-2-amino-2-deoxy-D-glucuronate + NAD+ <=> UDP-2-acetamido-2-deoxy-alpha-D-ribo-hex-3-uluronate + NADH + H+ (R10140, EC 1.1.1.335). Catalysed by UDP-N-acetyl-2-amino-2-deoxyglucuronate dehydrogenase: AU252_07695, AU252_09955.
- UDP-glucose => UDP-glucuronate. UDP-glucose + H2O + 2 NAD+ <=> UDP-glucuronate + 2 NADH + 2 H+ (R00286, EC 1.1.1.22). Catalysed by UDPglucose 6-dehydrogenase: AU252_04710, AU252_15470.
- D-Glucose 1-phosphate => ADP-glucose. ATP + D-Glucose 1-phosphate <=> Diphosphate + ADP-glucose (R00948, EC 2.7.7.27). Catalysed by glucose-1-phosphate adenylyltransferase: AU252_21760.
- alpha-D-Glucose 6-phosphate <=> D-Fructose 6-phosphate (R13199, EC 5.3.1.9). Catalysed by glucose-6-phosphate isomerase: AU252_21970.
- UDP-L-arabinose <=> UDP-L-arabinofuranose (R09009, EC 5.4.99.9). Catalysed by UDP-galactopyranose mutase: AU252_18315.
- D-Fructose => D-Fructose 6-phosphate. ATP + D-Fructose <=> ADP + D-Fructose 6-phosphate (R00760, EC 2.7.1.4). Catalysed by fructokinase: AU252_08575, AU252_09170.

Name of this pathway: Biosynthesis of nucleotide sugars - Pseudarthrobacter sulfonivorans
KEGG pathway psul01250
Class: Pathway map

## Modules complete in this genome
- UDP-Glc biosynthesis, Glc => UDP-Glc (M00549)
- UDP-Gal biosynthesis, Gal => UDP-Gal (M00554)
- dTDP-L-Rha biosynthesis, Glc-1P => dTDP-L-Rha (M00793)
- UDP-GlcNAc biosynthesis, prokaryotes, Fru-6P => UDP-GlcNAc (M00909)
- UDP-MurNAc biosynthesis, Fru-6P => UDP-MurNAc (M00995)
- GDP-L-Fuc biosynthesis, GDP-Man => GDP-L-Fuc (M01016)
- UDP-Galf biosynthesis, UDP-Glc => UDP-Galf (M01004)
- GDP-Man biosynthesis, Fru-6P => GDP-Man (M01000)
